One subsystem of W298_S161.asm1 (Gibbons-Lab/2023_cdiff_venturelli), a genome-scale metabolic model of an organism or community that the file does not name: 5 reactions and 15 genes.
The model file names no subsystems; reactions are grouped by the subsystem or pathway that their identifiers have in BiGG, VMH, KEGG or MetaCyc, so a group may be only a fragment of its pathway.

- Carbon monoxide + Oxidized ferredoxin + H2O => CO2 + Reduced ferredoxin + 2 H+ in the cytosol. CO2FO, encoded by W298_S161_k141_23_82 or W298_S161_k141_23_83 or W298_S161_k141_23_84 or W298_S161_k141_23_85 or W298_S161_k141_23_92.
- Formate + Nicotinamide adenine dinucleotide phosphate => CO2 + Nicotinamide adenine dinucleotide phosphate - reduced in the cytosol. FORMATE-DEHYDROGENASE-NADP+-RXN, encoded by W298_S161_k141_128_105 or W298_S161_k141_23_47.
- Oxidized ferredoxin + Hydrogen => Reduced ferredoxin + 2 H+ in the cytosol. FNRR3, encoded by W298_S161_k141_32_74 or W298_S161_k141_32_75 or W298_S161_k141_45_137 or W298_S161_k141_45_80.
- 4.5 H+ [cytosol] + Nicotinamide adenine dinucleotide - reduced [cytosol] + Ubiquinone-8 [cytosol] => 3.5 H+ [extracellular space] + Nicotinamide adenine dinucleotide [cytosol] + Ubiquinol-8 [cytosol]. NADH dehydrogenase (ubiquinone-8 & 3.5 protons) (EC 1.6.5.3), encoded by W298_S161_k141_45_229 and W298_S161_k141_45_230 and W298_S161_k141_45_231.
- H+ + Nicotinamide adenine dinucleotide phosphate - reduced + Succinyl-CoA <=> Coenzyme A + Nicotinamide adenine dinucleotide phosphate + Succinic semialdehyde in the cytosol. Succinyl-coA reductase (NADPH) (EC 1.2.1.76), encoded by W298_S161_k141_119_232.

Subsystem: Oxidoreduction of electron transfer metabolites